KBase model GCF_000013225.1: Citrate cycle (TCA cycle)
Organism: Synechococcus sp. JA-2-3B'a(2-13)
5 reactions and 4 genes.
The model file names no subsystems; reactions are grouped by the subsystem or pathway that their identifiers have in BiGG, VMH, KEGG or MetaCyc, so a group may be only a fragment of its pathway.

- NAD + Isocitrate → NADH + CO2 + 2-Oxoglutarate in the cytosol. Isocitrate:NAD+ oxidoreductase (decarboxylating) (EC 1.1.1.286, 1.1.1.41), encoded by CYB_RS07985.
- L-Malate ⇌ H2O + Fumarate in the cytosol. (S)-malate hydro-lyase (fumarate-forming) (EC 4.2.1.2), encoded by CYB_RS02490.
- Isocitrate ⇌ H2O + cis-Aconitate in the cytosol. isocitrate hydro-lyase (cis-aconitate-forming) (EC 4.2.1.3), encoded by CYB_RS07540.
- Citrate ⇌ H2O + cis-Aconitate in the cytosol. citrate hydro-lyase (cis-aconitate-forming) (EC 4.2.1.3, 4.2.1.4), encoded by CYB_RS07540.
- H2O + Acetyl-CoA + Oxaloacetate → CoA + H+ + Citrate in the cytosol. acetyl-CoA:oxaloacetate C-acetyltransferase (thioester-hydrolysing) (EC 2.3.3.1, 2.3.3.16, 2.3.3.3), encoded by CYB_RS09080.

Genes: CYB_RS07985, CYB_RS02490, CYB_RS07540, CYB_RS09080